Phenylalanine metabolism in Vibrio vulnificus (strain MO6-24/O)
Subsystem of Path2Models BMID000000141023, a genome-scale metabolic model of Vibrio vulnificus (strain MO6-24/O). It holds 21 reactions and 28 genes.
The model assigns no subsystems; reactions are grouped by the KEGG pathway of their KEGG reaction, so a group may be only a fragment of its pathway. Arrows are two-way because the pipeline did not curate directions.

- 2-oxoglutarate + L-phenylalanine ⇌ keto-phenylpyruvate + L-glutamate in the intracellular. L-Phenylalanine:2-oxoglutarate aminotransferase (EC 2.6.1.1, 2.6.1.24, 2.6.1.42, 2.6.1.5, 2.6.1.57, 2.6.1.58, 2.6.1.60, 2.6.1.7, 2.6.1.9), encoded by VVMO6_01122 or VVMO6_01862 or VVMO6_03813 or MetaCyc_GJJH_2198_MONOMER or MetaCyc_GJJH_3559_MONOMER or MetaCyc_GJJH_3947_MONOMER or MetaCyc_GJJH_4593_MONOMER or MetaCyc_GJJH_1196_MONOMER or MetaCyc_GJJH_1200_MONOMER.
- CO(2) + (2-hydroxyphenyl)acetate ⇌ keto-phenylpyruvate + dioxygen in the intracellular. Phenylpyruvate:oxygen oxidoreductase (hydroxylating,decarboxylating) (EC 1.13.11.27), encoded by VVMO6_01723 or MetaCyc_GJJH_1799_MONOMER.
- 5,6,7,8-tetrahydrobiopterin + dioxygen + L-phenylalanine ⇌ H2O + D-erythro-7,8-dihydrobiopterin + L-tyrosine zwitterion in the intracellular. L-Phenylalanine,tetrahydrobiopterin:oxygen oxidoreductase (4-hydroxylating) (EC 1.14.16.1), encoded by VVMO6_03925.
- dioxygen + L-phenylalanine ⇌ CO(2) + 2-phenylacetamide in the intracellular. L-Phenylalanine:oxygen 2-oxidoreductase (decarboxylating) (EC 1.11.1.21, 1.11.1.7), encoded by VVMO6_01712.
- H2O + dioxygen + L-phenylalanine ⇌ NH4(+) + keto-phenylpyruvate + hydrogen peroxide in the intracellular. L-Phenylalanine:oxygen oxidoreductase (deaminating) (EC 1.4.3.2), encoded by VVMO6_01122 or VVMO6_01862 or VVMO6_03813.
- H2O + D-phenylalanine zwitterion + an oxidized electron acceptor ⇌ NH4(+) + keto-phenylpyruvate + AH2 in the intracellular. D-phenylalanine:acceptor oxidoreductase (deaminating) (EC 1.4.99.1), encoded by VVMO6_02414.
- H2O + NAD(+) + L-phenylalanine ⇌ H(+) + NADH(2-) + NH4(+) + keto-phenylpyruvate in the intracellular. L-phenylalanine:NAD+ oxidoreductase (deaminating) (EC 1.4.1.20, 1.4.1.9), encoded by VVMO6_01122 or VVMO6_01862 or VVMO6_03813.
- H(+) + NADH(2-) + acetyl-CoA(4-) ⇌ CoA + acetaldehyde + NAD(+) in the intracellular. acetaldehyde:NAD+ oxidoreductase (CoA-acetylating) (EC 1.2.1.10), encoded by VVMO6_02043 or MetaCyc_GJJH_2124_MONOMER.
- pyruvate + acetaldehyde ⇌ 4-hydroxy-2-oxopentanoate in the intracellular. 4-hydroxy-2-oxopentanoate pyruvate-lyase (acetaldehyde-forming) (EC 4.1.3.39), no gene assigned.
- H2O + 2-Hydroxy-2,4-pentadienoate ⇌ 4-hydroxy-2-oxopentanoate in the intracellular. R02601 (EC 4.2.1.-, 4.2.1.80), encoded by MetaCyc_GJJH_4170_MONOMER.
- H(+) + NADH(2-) + 3-oxoadipyl-CoA(5-) ⇌ 3-hydroxyadipyl-CoA + NAD(+) in the intracellular. (S)-3-hydroxyacyl-CoA:NAD+ oxidoreductase (EC 1.1.1.157, 1.1.1.35), encoded by VVMO6_00859 or VVMO6_02953 or MetaCyc_GJJH_4088_MONOMER or MetaCyc_GJJH_931_MONOMER or MetaCyc_GJJH_3078_MONOMER.
- H2O + 2,3-didehydroadipoyl-CoA ⇌ 3-hydroxyadipyl-CoA in the intracellular. (3S)-3-hydroxyacyl-CoA hydro-lyase (EC 4.2.1.17), encoded by VVMO6_00859 or VVMO6_02953.
- H(+) + NADH(2-) + phenylacetaldehyde ⇌ 2-phenylethanol + NAD(+) in the intracellular. Phenylethylalcohol:NAD+ oxidoreductase (EC 1.1.1.1, 1.1.1.90), encoded by MetaCyc_GJJH_3604_MONOMER or MetaCyc_GJJH_1852_MONOMER or MetaCyc_GJJH_2124_MONOMER.
- H2O + dioxygen + phenylethylamine ⇌ NH4(+) + hydrogen peroxide + phenylacetaldehyde in the intracellular. Phenethylamine:oxygen oxidoreductase (deaminating) (EC 1.4.3.21, 1.4.3.22, 1.4.3.4, 1.4.3.6), encoded by MetaCyc_GJJH_1954_MONOMER.
- pyruvate + L-phenylalanine ⇌ keto-phenylpyruvate + L-alanine zwitterion in the intracellular. L-phenylalanine:pyruvate aminotransferase (EC 2.6.1.58), encoded by VVMO6_01122 or VVMO6_01862 or VVMO6_03813.
- H2O + 2-(1,2-epoxy-1,2-dihydrophenyl)acetyl-CoA + NADP(+) ⇌ H(+) + dioxygen + phenylacetyl-CoA(4-) + NADPH in the intracellular. phenylacetyl-CoA:oxygen oxidoreductase (1,2-epoxidizing) (EC 1.14.13.149), encoded by MetaCyc_GJJH_3496_MONOMER.
- diphosphate(3-) + AMP + phenylacetyl-CoA(4-) ⇌ CoA + ATP + phenylacetate in the intracellular. Phenylacetate:CoA ligase (EC 6.2.1.-, 6.2.1.30), no gene assigned.
- CoA + 3-oxoadipyl-CoA(5-) ⇌ acetyl-CoA(4-) + succinyl-CoA(5-) in the intracellular. Succinyl-CoA:acetyl-CoA C-acyltransferase (EC 2.3.1.-, 2.3.1.16, 2.3.1.174), encoded by VVMO6_00858 or VVMO6_02954.
- H2O + oxepin-CoA ⇌ 3-oxo-5,6-dehydrosuberyl-CoA semialdehyde in the intracellular. 2-oxepin-2(3H)-ylideneacetyl-CoA hydrolyase (EC 3.7.1.16), no gene assigned.
- H2O + 3-oxo-5,6-dehydrosuberyl-CoA semialdehyde + NADP(+) ⇌ 2 H(+) + 3-oxo-5,6-dehydrosuberyl-CoA + NADPH in the intracellular. 3-oxo-5,6-dehydrosuberyl-CoA semialdehyde:NADP+ oxidoreductase (EC 1.17.1.7), no gene assigned.
- oxepin-CoA ⇌ 2-(1,2-epoxy-1,2-dihydrophenyl)acetyl-CoA in the intracellular. 2-(1,2-epoxy-1,2-dihydrophenyl)acetyl-CoA isomerase (EC 5.3.3.18), no gene assigned.